Path2Models BMID000000140296: beta-Alanine metabolism
Organism: Paludibacter propionicigenes (strain DSM 17365 / JCM 13257 / WB4)
4 reactions and 5 genes.
The model assigns no subsystems; reactions are grouped by the KEGG pathway of their KEGG reaction, so a group may be only a fragment of its pathway. Arrows are two-way because the pipeline did not curate directions.

1. beta-alanine:2-oxoglutarate aminotransferase, EC 2.6.1.19, 2.6.1.55
   3-oxopropanoate + L-glutamate <=> beta-alanine zwitterion + 2-oxoglutarate  (intracellular)
   Genes: Palpr_0227

2. (R)-Pantoate:beta-alanine ligase (AMP-forming), EC 6.3.2.1
   H(+) + diphosphate(3-) + AMP + (R)-pantothenate <=> beta-alanine zwitterion + ATP + (R)-pantoate  (intracellular)
   Genes: Palpr_1302 or MetaCyc_GHIQ_1332_MONOMER

3. L-aspartate 1-carboxy-lyase (beta-alanine-forming), EC 4.1.1.11, 4.1.1.15
   H(+) + L-aspartate(1-) <=> CO(2) + beta-alanine zwitterion  (intracellular)
   Genes: Palpr_1301 or MetaCyc_GHIQ_1331_MONOMER

4. L-Alanine:3-oxopropanoate aminotransferase, EC 2.6.1.18
   3-oxopropanoate + L-alanine zwitterion <=> beta-alanine zwitterion + pyruvate  (intracellular)
   Genes: Palpr_0227